A KEGG organism pathway
Organism: Burkholderia oklahomensis C6786 (Prokaryotes > Bacteria > Betaproteobacteria > Burkholderia)
Derived from the reference map by orthology, which does not show that the pathway is active here.

[Reactions]
* Geranylgeranyl diphosphate => Prephytoene diphosphate. 2 Geranylgeranyl diphosphate <=> Diphosphate + Prephytoene diphosphate (R02065, EC 2.5.1.32). Catalysed by 15-cis-phytoene synthase: hpnD (BG90_3069).
* Prephytoene diphosphate => 15-cis-Phytoene. Prephytoene diphosphate <=> Diphosphate + 15-cis-Phytoene (R04218, EC 2.5.1.32). Catalysed by 15-cis-phytoene synthase: hpnD.
* Prephytoene diphosphate => 15-cis-Phytoene. Prephytoene diphosphate <=> all-trans-Phytoene + Diphosphate (R07270, EC 2.5.1.32). Catalysed by 15-cis-phytoene synthase: hpnD.

The pathway described above: Carotenoid biosynthesis - Burkholderia oklahomensis C6786
KEGG pathway boc00906
Class: Metabolism > Metabolism of terpenoids and polyketides
